BO (cumbof/muODE): genome-scale metabolic model of an organism or community that the file does not name
File BO.xml.gz in the GitHub repository cumbof/muODE.
gapseq version: 2.1.0; Sequence DB version: 1.5 (Bacteria, 2026-05-29)

The model has 1969 reactions, 1634 metabolites and 712 genes. Metabolites by compartment: cytosol 1441, extracellular space 180, periplasm 13.

Subsystems (reactions, genes):
- Reactions with no subsystem: 357, 86
- Exchange and demand reactions: 178, 0
- palmitate biosynthesis II (type II fatty acid synthase): 114, 15
- stearate biosynthesis II (bacteria and plants): 114, 15
- PWY-8279: 113, 15
- stearate biosynthesis IV: 100, 14
- anteiso-branched-chain fatty acid biosynthesis: 90, 18
- odd iso-branched-chain fatty acid biosynthesis: 90, 18
- even iso-branched-chain fatty acid biosynthesis: 90, 18
- fatty acid elongation -- saturated: 88, 12
- heterolactic fermentation: 86, 21
- palmitoleate biosynthesis I (from (5Z)-dodec-5-enoate): 81, 14
- (5Z)-dodecenoate biosynthesis II: 80, 13
- mycolate biosynthesis: 79, 16
- MUC-GLYCAN DEG: 77, 48
- glycolysis III (from glucose): 77, 16
- streptorubin B biosynthesis: 77, 12
- 8-amino-7-oxononanoate biosynthesis I: 76, 15
- gondoate biosynthesis (anaerobic): 75, 12
- oleate biosynthesis IV (anaerobic): 75, 12
- (5Z)-dodecenoate biosynthesis I: 75, 12
- BIFIDOSHUNT2: 73, 17
- Bifidobacterium shunt: 72, 17
- cis-vaccenate biosynthesis: 71, 14
- 1,3-propanediol biosynthesis (engineered): 62, 11
- 8-amino-7-oxononanoate biosynthesis IV: 59, 10
- glycogen degradation I: 58, 12
- octane oxidation: 58, 4
- glycogen degradation II: 57, 8
- sucrose degradation III (sucrose invertase): 47, 13
- ethanol degradation II: 46, 5
- glycolysis I (from glucose 6-phosphate): 44, 16
- 6-gingerol analog biosynthesis (engineered): 44, 6
- PWY-8427: 44, 6
- aromatic biogenic amine degradation (bacteria): 43, 1
- glucose and glucose-1-phosphate degradation: 42, 2
- GDP-glucose biosynthesis: 42, 2
- trehalose degradation II (cytosolic): 40, 2
- glycolysis II (from fructose 6-phosphate): 40, 13
- palmitate biosynthesis I (type I fatty acid synthase): 40, 15
- glycolysis IV (plant cytosol): 37, 13
- trehalose degradation IV: 37, 1
- trehalose degradation I (low osmolarity): 37, 1
- long chain fatty acid ester synthesis (engineered): 35, 6
- pyrimidine deoxyribonucleotides de novo biosynthesis II: 35, 6
- formaldehyde assimilation II (assimilatory RuMP Cycle): 34, 7
- long-chain fatty acid activation: 33, 4
- wax esters biosynthesis II: 33, 4
- fatty acid salvage: 33, 4
- oleate beta-oxidation: 33, 4
- pyruvate fermentation to isobutanol (engineered): 32, 7
- pyrimidine deoxyribonucleotides de novo biosynthesis I: 32, 8
- methylaspartate cycle: 32, 14
- TCA cycle I (prokaryotic): 32, 12
- melibiose degradation: 31, 13
- pyrimidine deoxyribonucleotides de novo biosynthesis III: 30, 7
- tunicamycin biosynthesis: 30, 3
- TCA cycle VII (acetate-producers): 29, 8
- inosine 5'-phosphate degradation: 28, 4
- adenosine nucleotides degradation II: 28, 3
- reductive TCA cycle I: 28, 10
- TCA cycle V (2-oxoglutarate synthase): 28, 10
- TCA cycle VI (Helicobacter): 28, 7
- 3-methylbutanol biosynthesis (engineered): 28, 9
- partial TCA cycle (obligate autotrophs): 27, 5
- methylglyoxal degradation III: 27, 6
- butanol and isobutanol biosynthesis (engineered): 26, 9
- guanosine nucleotides degradation III: 26, 3
- TCA cycle IV (2-oxoglutarate decarboxylase): 26, 6
- hypotaurine degradation: 25, 0
- limonene degradation IV (anaerobic): 25, 0
- gluconeogenesis I: 24, 18
- Calvin-Benson-Bassham cycle: 24, 8
- acetylene degradation: 23, 7
- ethanolamine utilization: 23, 7
- (S)-propane-1,2-diol degradation: 23, 8
- L-tryptophan degradation V (side chain pathway): 23, 4
- L-valine degradation II: 23, 6
- pyruvate fermentation to ethanol I: 22, 5
- pyrimidine ribonucleosides salvage I: 22, 1
- (S)-lactate fermentation to propanoate, acetate and hydrogen: 21, 18
- pyruvate fermentation to ethanol III: 21, 4
- reductive TCA cycle II: 21, 9
- FOLATE-SYN-GS1: 21, 7
- aerobic respiration I (cytochrome c): 21, 12
- tRNA charging: 21, 21
- pyruvate fermentation to ethanol II: 20, 6
- pyrimidine deoxyribonucleotides biosynthesis from CTP: 20, 8
- adenine and adenosine salvage III: 20, 4
- ethanol degradation I: 20, 4
- TCA cycle VIII (Chlamydia): 20, 13
- L-methionine biosynthesis I: 20, 8
- L-isoleucine biosynthesis II: 19, 10
- UTP and CTP dephosphorylation I: 19, 6
- guanosine ribonucleotides de novo biosynthesis: 19, 5
- L-tyrosine degradation V (Stickland reaction): 19, 4
- pentose phosphate pathway (non-oxidative branch) II: 19, 7
- L-isoleucine biosynthesis IV: 18, 6
- NAD salvage pathway III (to nicotinamide riboside): 18, 5
- guanine and guanosine salvage: 18, 4
- L-phenylalanine degradation VI (Stickland reaction): 18, 4
- phenylethylamine degradation I: 18, 1
- L-tryptophan degradation VI (via tryptamine): 18, 1
- TYR-DEG-4HPAC: 18, 1
- pyrimidine deoxyribonucleotides dephosphorylation: 17, 2
- UTP and CTP de novo biosynthesis: 17, 4
- pyrimidine deoxyribonucleotide phosphorylation: 17, 4
- Entner-Doudoroff pathway III (semi-phosphorylative): 17, 8
- PWY-8440: 17, 11
- phosphatidylethanolamine biosynthesis I: 17, 1
- L-isoleucine biosynthesis I (from threonine): 16, 5
- L-isoleucine biosynthesis III: 16, 7
- ppGpp biosynthesis: 16, 3
- adenosine deoxyribonucleotides de novo biosynthesis II: 16, 2
- guanosine deoxyribonucleotides de novo biosynthesis II: 16, 2
- purine deoxyribonucleosides salvage: 16, 4
- PWY-8086-GS: 16, 14
- PWY-8017-2: 16, 4
- L-tryptophan degradation IV (via indole-3-lactate): 16, 4
- N10-formyl-tetrahydrofolate biosynthesis: 16, 8
- purine ribonucleosides degradation: 16, 3
- L-valine biosynthesis: 15, 5
- peptidoglycan recycling I: 15, 17
- alpha-tomatine degradation: 15, 19
- NAD phosphorylation and dephosphorylation: 15, 4
- CMP phosphorylation: 15, 3
- adenine and adenosine salvage I: 15, 3
- CDP-diacylglycerol biosynthesis I: 15, 1
- CDP-diacylglycerol biosynthesis III: 15, 1
- type I lipoteichoic acid biosynthesis (S. aureus): 15, 1
- CDP-diacylglycerol biosynthesis II: 15, 1
- D-galactose degradation I (Leloir pathway): 14, 6
- pyruvate fermentation to propanoate I: 14, 9
- incomplete reductive TCA cycle: 14, 8
- formaldehyde assimilation I (serine pathway): 14, 10
- L-tyrosine biosynthesis I: 14, 4
- pentose phosphate pathway (non-oxidative branch): 14, 3
- methylerythritol phosphate pathway I: 14, 9
- methylerythritol phosphate pathway II: 14, 9
- Fe(II) oxidation: 14, 11
- NADH to cytochrome bd oxidase electron transfer I: 14, 11
- NADH to cytochrome bo oxidase electron transfer I: 14, 11
- pyridoxal 5'-phosphate biosynthesis I: 13, 8
- L-phenylalanine degradation II (anaerobic): 13, 4
- L-tyrosine degradation I: 13, 4
- PEPTIDOGLYCANSYN-PWY2: 13, 9
- muropeptide degradation: 13, 3
- LNT-DEGRADATION: 13, 17
- xanthine and xanthosine salvage: 13, 4
- adenine and adenosine salvage V: 13, 2
- purine deoxyribonucleosides degradation I: 13, 2
- fatty acid biosynthesis initiation I: 13, 10
- guanosine deoxyribonucleotides de novo biosynthesis I: 12, 1
- adenosine deoxyribonucleotides de novo biosynthesis: 12, 1
- 2-oxoisovalerate decarboxylation to isobutanoyl-CoA: 12, 6
- L-phenylalanine biosynthesis I: 12, 4
- L-tyrosine degradation II: 12, 3
- 4-hydroxyphenylpyruvate biosynthesis: 12, 3
- L-tyrosine degradation IV (to 4-methylphenol): 12, 3
- sucrose degradation II (sucrose synthase): 12, 5
- sucrose degradation IV (sucrose phosphorylase): 12, 5
- salinosporamide A biosynthesis: 12, 3
- EXC-STARCH-N27: 11, 9
- purine nucleobases degradation II (anaerobic): 11, 7
- UMP biosynthesis II: 11, 7
- UDP-N-acetylmuramoyl-pentapeptide biosynthesis II (lysine-containing): 11, 7
- coumarins biosynthesis (engineered): 11, 5
- starch biosynthesis: 11, 5
- L-leucine biosynthesis: 11, 7
- D-galacturonate degradation I: 11, 6
- pentose phosphate pathway (partial): 11, 2
- L-histidine biosynthesis: 11, 10
- ethylmalonyl-CoA pathway: 11, 4
- fluoroacetate and fluorothreonine biosynthesis: 11, 2
- pyruvate fermentation to (R)-acetoin I: 10, 3
- glycine cleavage: 10, 7
- reductive glycine pathway of autotrophic CO2 fixation: 10, 6
- glyoxylate cycle: 10, 2
- indole-3-acetate biosynthesis VI (bacteria): 10, 4
- pyruvate fermentation to butanol I: 10, 7
- tetrahydrofolate biosynthesis: 10, 4
- folate transformations I: 10, 7
- dTDP-L-rhamnose biosynthesis: 10, 7
- 4-oxopentanoate degradation: 10, 6
- di-trans,poly-cis-undecaprenyl phosphate biosynthesis: 10, 2
- pyruvate decarboxylation to acetyl CoA: 9, 7
- 3-hydroxypropanoate cycle: 9, 12
- NAD de novo biosynthesis I (from aspartate): 9, 5
- adenine salvage: 9, 2
- 2-oxoglutarate decarboxylation to succinyl-CoA: 9, 6
- UDP-N-acetylmuramoyl-pentapeptide biosynthesis I (meso-diaminopimelate containing): 9, 7
- formaldehyde oxidation I: 9, 6
- pyrimidine deoxyribonucleosides salvage: 9, 2
- (R)- and (S)-3-hydroxybutanoate biosynthesis (engineered): 9, 2
- PWY-8425: 9, 2
- polyhydroxybutanoate biosynthesis: 9, 2
- pyruvate fermentation to (S)-acetoin: 8, 3
- chitin degradation II (Vibrio): 8, 11
- chitin degradation III (Serratia): 8, 11
- peptidoglycan recycling II: 8, 11
- NAD salvage pathway I (PNC VI cycle): 8, 5
- NAD phosphorylation and transhydrogenation: 8, 1
- ammonia assimilation cycle III: 8, 9
- L-arginine biosynthesis I (via L-ornithine): 8, 8
- L-arginine biosynthesis II (acetyl cycle): 8, 8
- L-arginine biosynthesis III (via N-acetyl-L-citrulline): 8, 8
- L-glutamate degradation II: 8, 5
- L-lysine biosynthesis I: 8, 9
- L-lysine biosynthesis III: 8, 7
- L-lysine biosynthesis VI: 8, 9
- ARGSYN-SUCC-PWY: 8, 7
- UMP biosynthesis I: 8, 6
- UMP biosynthesis III: 8, 7
- UDP-N-acetylmuramoyl-pentapeptide biosynthesis III (meso-diaminopimelate containing): 8, 6
- TRPSYN-PWY2: 8, 7
- GDP-mannose biosynthesis: 8, 5
- uracil degradation I (reductive): 8, 3
- thymine degradation: 8, 3
- 4-deoxy-L-threo-hex-4-enopyranuronate degradation: 8, 6
- beta-D-glucuronide and D-glucuronate degradation: 8, 12
- bacterial bioluminescence: 8, 2
- pyruvate fermentation to (R)-acetoin II: 7, 2
- NAD salvage pathway II (PNC IV cycle): 7, 5
- guanine and guanosine salvage II: 7, 2
- D-xylose degradation I: 7, 2
- L-threonine degradation I: 7, 5
- L-aspartate degradation I: 7, 3
- L-aspartate biosynthesis: 7, 3
- sulfolactate degradation III: 7, 3
- (R)-cysteate degradation: 7, 3
- flavin biosynthesis I (bacteria and plants): 7, 4
- L-lysine biosynthesis II: 7, 7
- THRBIOSYN-GS: 7, 4
- L-tryptophan biosynthesis: 7, 7
- photorespiration II: 7, 8
- chitin derivatives degradation: 7, 5
- 1,5-anhydrofructose degradation: 7, 4
- L-cysteine degradation II: 7, 6
- S-(6-hydroxy-4-methylhexan-4-yl)-L-cysteinylglycine degradation: 7, 6
- crotonyl-CoA/ethylmalonyl-CoA/hydroxybutyryl-CoA cycle (engineered): 7, 2
- glycogen biosynthesis I (from ADP-D-Glucose): 7, 2
- glycogen biosynthesis III (from alpha-maltose 1-phosphate): 7, 2
- D-fructuronate degradation: 7, 6
- L-leucine degradation I: 7, 7
- D-arabinose degradation I: 7, 7
- pectin degradation II: 7, 8
- L-rhamnose degradation I: 7, 4
- phosphatidylinositol biosynthesis I (bacteria): 7, 2
- lipid IVA biosynthesis: 7, 6
- succinate to cytochrome bo oxidase electron transfer: 7, 1
- NADH to fumarate electron transfer: 7, 1
- succinate to cytochrome bd oxidase electron transfer: 7, 1
- hydrogen to fumarate electron transfer: 7, 1
- glycerol-3-phosphate to fumarate electron transfer: 7, 1
- succinate to chytochrome c oxidase via cytochrome c6: 7, 1
- succinate to cytochrome c oxidase via plastocyanin: 7, 1
- succinate to plastoquinol oxidase: 7, 1
- PWY-8148: 6, 1
- NAD biosynthesis from 2-amino-3-carboxymuconate semialdehyde: 6, 3
- NAD de novo biosynthesis IV (anaerobic): 6, 4
- NAD de novo biosynthesis III: 6, 4
- S-adenosyl-L-methionine cycle II: 6, 3
- L-isoleucine biosynthesis V: 6, 3
- L-asparagine biosynthesis III (tRNA-dependent): 6, 3
- L-alanine degradation I: 6, 3
- ansatrienin biosynthesis: 6, 3
- PWY-8072: 6, 3
- 6-hydroxymethyl-dihydropterin diphosphate biosynthesis I: 6, 1
- L-lysine degradation V: 6, 5
- L-cysteine biosynthesis I: 6, 6
- UDP-N-acetyl-D-glucosamine biosynthesis I: 6, 4
- beta-(1,4)-mannan degradation: 6, 2
- L-cysteine biosynthesis III (from L-homocysteine): 6, 6
- pentose phosphate pathway (oxidative branch) I: 6, 3
- glucosylglycerol biosynthesis: 6, 2
- 3,6-anhydro-alpha-L-galactopyranose degradation: 6, 4
- L-isoleucine degradation I: 6, 4
- L-valine degradation I: 6, 4
- lactose degradation III: 6, 16
- N-acetylneuraminate and N-acetylmannosamine degradation II: 6, 6
- phosphopantothenate biosynthesis I: 6, 3
- ethylene glycol degradation: 6, 1
- 4-coumarate degradation (anaerobic): 6, 2
- 4-coumarate degradation (aerobic): 6, 2
- trans-caffeate degradation (aerobic): 6, 2
- pyrimidine deoxyribonucleosides degradation: 6, 2
- 2-carboxy-1,4-naphthoquinol biosynthesis: 6, 4
- lipid IVA biosynthesis (P. putida): 6, 6
- lipid IVA biosynthesis (P. gingivalis): 6, 6
- lipid IVA biosynthesis (generic): 6, 6
- lipid IVA biosynthesis (Vibrio cholerae serogroup O1 El Tor): 6, 6
- lipid IVA biosynthesis (H. pylori): 6, 6
- thiazole component of thiamine diphosphate biosynthesis I: 6, 6
- THIAZOLE-SYN-GS1: 6, 6
- acyl-[acyl-carrier protein] thioesterase pathway: 6, 2
- palmitoleate biosynthesis II (plants and bacteria): 6, 2
- mycobacterial sulfolipid biosynthesis: 6, 2
- superoxide radicals degradation: 5, 2
- trehalose degradation VI (periplasmic): 5, 4
- phosphate acquisition: 5, 3
- adenosine ribonucleotides de novo biosynthesis: 5, 3
- coenzyme A biosynthesis I (prokaryotic): 5, 3
- glyoxylate assimilation: 5, 8
- lactate fermentation to acetate, CO2 and hydrogen (Desulfovibrionales): 5, 5
- 2'-deoxy-alpha-D-ribose 1-phosphate degradation: 5, 1
- L-glutamate biosynthesis I: 5, 7
- ammonia assimilation cycle II: 5, 7
- glutaminyl-tRNAgln biosynthesis via transamidation: 5, 3
- pyridoxal 5'-phosphate salvage I: 5, 1
- purine nucleobases degradation I (anaerobic): 5, 5
- erythro-tetrahydrobiopterin biosynthesis I: 5, 1
- preQ0 biosynthesis: 5, 1
- threo-tetrahydrobiopterin biosynthesis: 5, 1
- 6-hydroxymethyl-dihydropterin diphosphate biosynthesis IV (Plasmodium): 5, 1
- tetrahydromonapterin biosynthesis: 5, 1
- toxoflavin biosynthesis: 5, 3
- L-ornithine degradation II (Stickland reaction): 5, 3
- vancomycin resistance II: 5, 3
- staphyloferrin A biosynthesis: 5, 3
- staphylopine biosynthesis: 5, 3
- PWY-8140: 5, 3
- L-cysteine biosynthesis VII (from S-sulfo-L-cysteine): 5, 3
- L-methionine degradation II: 5, 7
- ethylene glycol biosynthesis (engineered): 5, 6
- erythritol biosynthesis I: 5, 6
- putrescine degradation I: 5, 1
- L-lysine degradation X: 5, 1
- L-lysine degradation I: 5, 1
- folate polyglutamylation: 5, 3
- streptomycin biosynthesis: 5, 1
- UDP-alpha-D-glucose biosynthesis I: 5, 1
- CDP-6-deoxy-D-gulose biosynthesis: 5, 1
- diethylphosphate degradation: 5, 3
- Entner-Doudoroff shunt: 5, 3
- sedoheptulose bisphosphate bypass: 5, 4
- pyrimidine ribonucleosides salvage II: 5, 1
- IMPSYN-HIGH-HCO3: 5, 3
- inosine-5'-phosphate biosynthesis I: 5, 3
- L-threonine degradation III (to methylglyoxal): 5, 2
- heparin degradation: 5, 14
- thiamine salvage IV (yeast): 5, 5
- inulin degradation: 5, 2
- lipid IVA biosynthesis (2,3-diamino-2,3-dideoxy-D-glucopyranose-containing): 5, 5
- thiazole component of thiamine diphosphate biosynthesis II: 5, 5
- mycobactin biosynthesis: 5, 4
- peptidoglycan maturation (meso-diaminopimelate containing): 5, 2
- methyl ketone biosynthesis (engineered): 5, 1
- propanoyl-CoA degradation II: 5, 1
- PWY2: 4, 1
- UTP and CTP dephosphorylation II: 4, 5
- urea cycle: 4, 5
- L-methionine degradation I (to L-homocysteine): 4, 2
- S-adenosyl-L-methionine salvage I: 4, 2
- PWY-6151-GS: 4, 2
- adenine and adenosine salvage II: 4, 1
- (aminomethyl)phosphonate degradation: 4, 1
- glyphosate degradation III: 4, 1
- pyruvate fermentation to acetate II: 4, 7
- methylgallate degradation: 4, 3
- protocatechuate degradation I (meta-cleavage pathway): 4, 3
- 2-aminoethylphosphonate degradation I: 4, 2
- L-threonine degradation IV: 4, 1
- L-lysine fermentation to acetate and butanoate: 4, 4
- gallate degradation III (anaerobic): 4, 4
- cis-genanyl-CoA degradation: 4, 4
- L-aspartate degradation II (aerobic): 4, 4
- L-aspartate degradation III (anaerobic): 4, 4
- L-asparagine degradation I: 4, 2
- L-glutamine degradation I: 4, 2
- L-ornithine biosynthesis I: 4, 4
- itaconate degradation: 4, 2
- L-homoserine biosynthesis: 4, 3
- sulfate activation for sulfonation: 4, 3
- PWY1ZNC-1: 4, 3
- SO4ASSIM-PWY2: 4, 3
- L-arginine biosynthesis IV (archaebacteria): 4, 5
- L-serine biosynthesis I: 4, 2
- L-homocysteine biosynthesis: 4, 6
- dimethyl sulfide biosynthesis from methionine: 4, 7
- N-acetylglucosamine degradation I: 4, 4
- sucrose biosynthesis III: 4, 3
- propanoyl CoA degradation I: 4, 4
- conversion of succinate to propanoate: 4, 9
- GDP-L-fucose biosynthesis I (from GDP-D-mannose): 4, 2
- 2-methylcitrate cycle II: 4, 2
- 2-methylcitrate cycle I: 4, 2
- formaldehyde oxidation VII (THF pathway): 4, 2
- 4-hydroxy-2(1H)-quinolone biosynthesis: 4, 2
- L-alanine biosynthesis I: 4, 3
- tetrahydrofolate biosynthesis II: 4, 2
- pyruvate fermentation to butanoate: 4, 2
- L-arabinose degradation I: 4, 2
- FUCDEGRA-NP: 4, 1
- L-lactaldehyde degradation (anaerobic): 4, 1
- pyrimidine ribonucleosides degradation: 4, 2
- heparan sulfate degradation: 4, 14
- ursodeoxycholate biosynthesis (bacteria): 4, 1
- PWY-8254: 4, 1
- myo-inositol biosynthesis: 4, 1
- di-myo-inositol phosphate biosynthesis: 4, 1
- mycothiol biosynthesis: 4, 1
- heptadecane biosynthesis: 4, 1
- alkane biosynthesis I: 4, 1
- pyruvate fermentation to acetoin III: 3, 2
- oleandomycin activation/inactivation: 3, 6
- ATP biosynthesis: 3, 3
- ethylene biosynthesis III (microbes): 3, 2
- polyphosphate metabolism: 3, 2
- reductive monocarboxylic acid cycle: 3, 1
- 2-deoxy-D-ribose degradation I: 3, 1
- acetate and ATP formation from acetyl-CoA I: 3, 3
- tetracenomycin C biosynthesis: 3, 7
- curacin A biosynthesis: 3, 7
- PWY-8328: 3, 1
- acetate conversion to acetyl-CoA: 3, 1
- L-proline biosynthesis I: 3, 2
- L-alanine degradation II (to D-lactate): 3, 3
- L-glutamine biosynthesis I: 3, 2
- L-glutamate degradation IX (via 4-aminobutanoate): 3, 3
- nicotine degradation I (pyridine pathway): 3, 1
- S-methyl-5-thio-alpha-D-ribose 1-phosphate degradation I: 3, 1
- L-lysine biosynthesis V: 3, 4
- mycolyl-arabinogalactan-peptidoglycan complex biosynthesis: 3, 1
- UDP-alpha-D-galactose biosynthesis: 3, 1
- L-threonine degradation II: 3, 4
- dipicolinate biosynthesis: 3, 4
- L-arginine degradation IV (arginine decarboxylase/agmatine deiminase pathway): 3, 3
- putrescine biosynthesis II: 3, 3
- S-methyl-5-thio-alpha-D-ribose 1-phosphate degradation II: 3, 5
- S-methyl-5-thio-alpha-D-ribose 1-phosphate degradation III: 3, 5
- trans-cinnamoyl-CoA biosynthesis: 3, 3
- D-sorbitol degradation I: 3, 1
- sucrose degradation VII (sucrose 3-dehydrogenase): 3, 1
- sucrose degradation I (sucrose phosphotransferase): 3, 1
- beta-1,4-D-mannosyl-N-acetyl-D-glucosamine degradation: 3, 1
- PWY3O-1743: 3, 1
- trehalose biosynthesis I: 3, 1
- putrescine degradation IV: 3, 1
- beta-alanine biosynthesis II: 3, 1
- acrylate degradation II: 3, 1
- reductive acetyl coenzyme A pathway I (homoacetogenic bacteria): 3, 2
- LWP-GS: 3, 2
- formate assimilation into 5,10-methylenetetrahydrofolate: 3, 2
- glycine betaine degradation I: 3, 1
- glycine betaine degradation III: 3, 1
- D-glucosaminate degradation: 3, 2
- pyrimidine ribonucleosides salvage III: 3, 1
- L-leucine degradation IV (Stickland reaction): 3, 2
- L-valine degradation III (oxidative Stickland reaction): 3, 2
- PWY-8184: 3, 2
- L-leucine degradation V (oxidative Stickland reaction): 3, 2
- mono-trans, poly-cis decaprenyl phosphate biosynthesis: 3, 1
- L-histidine degradation I: 3, 4
- L-histidine degradation II: 3, 4
- L-threonine biosynthesis: 3, 1
- D-arabinose degradation II: 3, 1
- chorismate biosynthesis from 3-dehydroquinate: 3, 3
- L-tyrosine biosynthesis II: 3, 4
- L-phenylalanine biosynthesis II: 3, 4
- L-tyrosine biosynthesis III: 3, 4
- N-acetylneuraminate and N-acetylmannosamine degradation I: 3, 2
- N-acetyl-D-galactosamine degradation: 3, 5
- D-galactosamine and N-acetyl-D-galactosamine degradation: 3, 5
- thiamine diphosphate biosynthesis III (Staphylococcus): 3, 4
- fucose degradation: 3, 7
- dTDP-D-desosamine biosynthesis: 3, 5
- dTDP-4-O-demethyl-beta-L-noviose biosynthesis: 3, 5
- dTDP-N-acetylthomosamine biosynthesis: 3, 6
- dTDP-3-acetamido-3,6-dideoxy-alpha-D-glucose biosynthesis: 3, 5
- dTDP-alpha-D-mycaminose biosynthesis: 3, 5
- dTDP-L-daunosamine biosynthesis: 3, 5
- dTDP-sibirosamine biosynthesis: 3, 5
- allantoin degradation to ureidoglycolate I (urea producing): 3, 1
- allantoin degradation to ureidoglycolate II (ammonia producing): 3, 1
- 2,5-xylenol and 3,5-xylenol degradation: 3, 3
- biotin biosynthesis from 8-amino-7-oxononanoate I: 3, 2
- 2FLHYD: 3, 11
- 4-amino-2-methyl-5-diphosphomethylpyrimidine biosynthesis: 3, 2
- nitrate reduction IV (dissimilatory): 3, 1
- formate to nitrite electron transfer: 3, 1
- menaquinol-8 biosynthesis: 3, 1
- menaquinol-7 biosynthesis: 3, 1
- menaquinol-9 biosynthesis: 3, 1
- menaquinol-6 biosynthesis: 3, 1
- menaquinol-10 biosynthesis: 3, 1
- menaquinol-11 biosynthesis: 3, 1
- menaquinol-12 biosynthesis: 3, 1
- menaquinol-13 biosynthesis: 3, 1
- menaquinol-4 biosynthesis I: 3, 1
- thioredoxin pathway: 3, 1
- biotin-carboxyl carrier protein assembly: 3, 2
- mupirocin biosynthesis: 3, 5
- glutathione-glutaredoxin redox reactions: 3, 0
- glycolate and glyoxylate degradation I: 2, 2
- NA-F0F1ATPSYN: 2, 3
- PI-ABC-TRANS: 2, 5
- molybdenum cofactor biosynthesis: 2, 3
- arsenate detoxification I: 2, 5
- PWY-8421: 2, 4
- PWY-8422: 2, 4
- PWY-8423: 2, 4
- PWY2B4Q-9: 2, 4
- glutathione-peroxide redox reactions: 2, 2
- L-glutamine degradation II: 2, 5
- NAD biosynthesis III (from nicotinamide): 2, 1
- NAD salvage pathway IV (from nicotinamide riboside): 2, 1
- S-adenosyl-L-methionine biosynthesis: 2, 1
- L-carnitine degradation III: 2, 3
- L-malate degradation II: 2, 3
- 2-hydroxypenta-2,4-dienoate degradation: 2, 0
- triethylamine degradation: 2, 0
- sulfoacetaldehyde degradation IV: 2, 0
- acetate and ATP formation from acetyl-CoA II: 2, 1
- sulfoacetaldehyde degradation I: 2, 2
- sulfolactate degradation II: 2, 2
- L-glutamate biosynthesis II: 2, 5
- L-glutamate degradation V (via hydroxyglutarate): 2, 3
- 4-aminobutanoate degradation V: 2, 3
- L-glutamate degradation X: 2, 5
- L-glutamate degradation XI (reductive Stickland reaction): 2, 3
- PWY-8189: 2, 0
- L-arabinose degradation III: 2, 1
- D-galactarate degradation II: 2, 1
- teichuronic acid biosynthesis (B. subtilis 168): 2, 3
- glycine degradation (Stickland reaction): 2, 2
- adipate biosynthesis: 2, 2
- adipate degradation: 2, 2
- 6-hydroxymethyl-dihydropterin diphosphate biosynthesis III (Chlamydia): 2, 1
- ectoine biosynthesis: 2, 3
- spermidine biosynthesis II: 2, 3
- PWY-6559-2: 2, 3
- norspermidine biosynthesis: 2, 3
- grixazone biosynthesis: 2, 3
- L-methionine biosynthesis IV: 2, 3
- platensimycin biosynthesis: 2, 3
- cremeomycin biosynthesis: 2, 3
- L-asparagine biosynthesis I: 2, 2
- dissimilatory sulfate reduction I (to hydrogen sufide)): 2, 2
- sulfite oxidation III: 2, 2
- assimilatory sulfate reduction III: 2, 2
- selenate reduction: 2, 2
- assimilatory sulfate reduction II: 2, 2
- L-tryptophan degradation II (via pyruvate): 2, 1
- pyruvate fermentation to lactate: 2, 1
- D-xylose degradation IV: 2, 2
- glycine biosynthesis IV: 2, 1
- CMP-legionaminate biosynthesis I: 2, 1
- D-mannose degradation I: 2, 0
- urea degradation I: 2, 1
- putrescine degradation V: 2, 0
- glycine biosynthesis I: 2, 1
- anthranilate degradation III (anaerobic): 2, 1
- anthranilate degradation II (aerobic): 2, 1
- 2-heptyl-3-hydroxy-4(1H)-quinolone biosynthesis: 2, 1
- aurachin RE biosynthesis: 2, 1
- aurachin A, B, C and D biosynthesis: 2, 1
- PRPP biosynthesis: 2, 1
- ribose phosphorylation: 2, 1
- RIB5PISOM-RXN-PWY: 2, 0
- GAPDHSYNEC-RXN-PWY: 2, 1
- D-galactonate degradation: 2, 1
- mevalonate pathway II (archaea): 2, 0
- bisabolene biosynthesis (engineered): 2, 0
- isoprene biosynthesis II (engineered): 2, 0
- mevalonate pathway I: 2, 0
- pyruvate fermentation to butanol II (engineered): 2, 3
- S-methyl-5'-thioadenosine degradation II: 2, 1
- 5'-deoxyadenosine degradation I: 2, 1
- lactate biosynthesis (archaea): 2, 3
- alginate degradation: 2, 1
- 2-deoxy-D-glucose 6-phosphate degradation: 2, 3
- D-arabitol degradation: 2, 2
- 4-aminobenzoate biosynthesis: 2, 3
- L-idonate degradation: 2, 1
- L-lyxose degradation: 2, 2
- dTDP-D-forosamine biosynthesis: 2, 4
- dTDP-3-acetamido-alpha-D-fucose biosynthesis: 2, 4
- dTDP-D-olivose, dTDP-D-oliose and dTDP-D-mycarose biosynthesis: 2, 4
- dTDP-L-olivose biosynthesis: 2, 4
- dTDP-L-mycarose biosynthesis: 2, 4
- dTDP-L-megosamine biosynthesis: 2, 4
- dTDP-D-beta-fucofuranose biosynthesis: 2, 4
- dTDP-N-acetylviosamine biosynthesis: 2, 4
- dTDP-6-deoxy-alpha-D-allose biosynthesis: 2, 4
- dTDP-beta-L-4-epi-vancosamine biosynthesis: 2, 4
- dTDP-beta-L-digitoxose biosynthesis: 2, 4
- dTDP-D-ravidosamine and dTDP-4-acetyl-D-ravidosamine biosynthesis: 2, 4
- glycerol degradation III: 2, 1
- phenylacetate degradation II (anaerobic): 2, 3
- 1,2-propanediol biosynthesis from lactate (engineered): 2, 5
- m-cresol degradation: 2, 1
- 1,3-dimethylbenzene degradation to 3-methylbenzoate: 2, 1
- 1,4-dimethylbenzene degradation to 4-methylbenzoate: 2, 1
- 3-chlorotoluene degradation II: 2, 1
- toluene degradation to benzoate: 2, 1
- biotin biosynthesis from 8-amino-7-oxononanoate II: 2, 2
- biotin biosynthesis from 8-amino-7-oxononanoate III: 2, 2
- 8-amino-7-oxononanoate biosynthesis III: 2, 4
- thiamine diphosphate biosynthesis II (Bacillus): 2, 1
- thiamine diphosphate biosynthesis I (E. coli): 2, 1
- CMP-3-deoxy-D-manno-octulosonate biosynthesis: 2, 2
- hydroxymethylpyrimidine salvage: 2, 1
- tetrahydromethanopterin biosynthesis: 2, 1
- 5-aminoimidazole ribonucleotide biosynthesis II: 2, 2
- adenosylcobalamin biosynthesis from adenosylcobinamide-GDP I: 2, 1
- adeninyl adenosylcobamide biosynthesis from adenosylcobinamide-GDP: 2, 1
- 2-methyladeninyl adenosylcobamide biosynthesis from adenosylcobinamide-GDP: 2, 1
- 5-methoxy-6-methylbenzimidazolyl adenosylcobamide biosynthesis from adenosylcobinamide-GDP: 2, 1
- 5-methoxybenzimidazolyl adenosylcobamide biosynthesis from adenosylcobinamide-GDP: 2, 1
- 5-methylbenzimidazolyl adenosylcobamide biosynthesis from adenosylcobinamide-GDP: 2, 1
- 5-hydroxybenzimidazolyl adenosylcobamide biosynthesis from adenosylcobinamide-GDP: 2, 1
- benzimidazolyl adenosylcobamide biosynthesis from adenosylcobinamide-GDP: 2, 1
- Kdo transfer to lipid IVA I: 2, 0
- Kdo transfer to lipid IVA (P. putida): 2, 0
- Kdo transfer to lipid IVA (P. gingivalis): 2, 0
- Kdo transfer to lipid IVA (generic): 2, 0
- Kdo transfer to lipid IVA (Brucella): 2, 0
- Kdo transfer to lipid IVA (H. pylori): 2, 0
- benzoyl-CoA degradation III (anaerobic): 2, 2
- D-galactarate degradation I: 2, 2
- two-component alkanesulfonate monooxygenase: 2, 0
- 5,6-dimethylbenzimidazole biosynthesis I (aerobic): 2, 0
- candicidin biosynthesis: 2, 0
- MQL6-NADH-OXIDO: 2, 1
- cellulose and hemicellulose degradation (cellulolosome): 2, 3
- NADH repair (prokaryotes): 2, 1
- NADPH repair (prokaryotes): 2, 1
- succinate fermentation to butanoate: 2, 2
- molybdopterin biosynthesis: 2, 1
- [2Fe-2S] iron-sulfur cluster biosynthesis: 2, 1
- tRNA-uridine 2-thiolation and selenation (bacteria): 2, 1
- bis(guanylyl molybdopterin) cofactor sulfurylation: 2, 1
- cytidylyl molybdenum cofactor sulfurylation: 2, 1
- L-alanine biosynthesis III: 2, 1
- INULIN-DEGRADATION: 2, 85
- (1,4)-beta-D-xylan degradation: 2, 15
- arsenate detoxification III (mycothiol): 1, 3
- poly(ribitol phosphate) wall teichoic acid biosynthesis I (B. subtilis): 1, 3
- poly(ribitol phosphate) wall teichoic acid biosynthesis II (S. aureus): 1, 3
- poly(3-O-beta-D-glucopyranosyl-N-acetylgalactosamine 1-phosphate) wall teichoic acid biosynthesis: 1, 3
- arsenate detoxification II: 1, 3
- roxarsone degradation I: 1, 3
- poly(glycerol phosphate) wall teichoic acid biosynthesis: 1, 3
- cyanate degradation: 1, 5
- H2CO3-ANHYDRASE: 1, 5
- CO2 fixation into oxaloacetate (anaplerotic): 1, 5
- guadinomine B biosynthesis: 1, 2
- L-glutamate degradation I: 1, 2
- ethene biosynthesis IV (engineered): 1, 2
- L-glutamate biosynthesis III: 1, 5
- L-alanine biosynthesis II: 1, 0
- trans-4-hydroxy-L-proline degradation II: 1, 0
- D-galacturonate degradation II: 1, 0
- D-glucarate degradation II: 1, 0
- D-glucuronate degradation II: 1, 0
- L-lyxonate degradation: 1, 0
- D-xylose degradation V: 1, 0
- coenzyme B biosynthesis: 1, 1
- FeMo cofactor biosynthesis: 1, 1
- oxalate degradation IV: 1, 2
- UDP-alpha-D-glucuronate biosynthesis (from UDP-glucose): 1, 2
- glycine biosynthesis III: 1, 4
- L-alanine degradation IV: 1, 1
- UDP-N-acetyl-D-galactosamine biosynthesis I: 1, 1
- L-asparagine biosynthesis II: 1, 2
- PWY-8402: 1, 1
- beta-alanine biosynthesis III: 1, 2
- PWY-8419: 1, 2
- putrescine biosynthesis I: 1, 1
- spermidine biosynthesis III: 1, 1
- arginine dependent acid resistance: 1, 1
- L-arginine degradation III (arginine decarboxylase/agmatinase pathway): 1, 1
- D-cycloserine biosynthesis: 1, 1
- L-homophenylalanine biosynthesis: 1, 3
- vancomycin resistance I: 1, 1
- PWY-8274: 1, 1
- jadomycin biosynthesis: 1, 6
- alginate biosynthesis II (bacterial): 1, 2
- GDP-D-rhamnose biosynthesis: 1, 1
- GDP-6-deoxy-D-talose biosynthesis: 1, 1
- GDP-D-perosamine biosynthesis: 1, 1
- GDP-L-colitose biosynthesis: 1, 1
- GDP-mycosamine biosynthesis: 1, 1
- PWY-8225: 1, 1
- GDP-N-formyl-alpha-D-perosamine biosynthesis: 1, 1
- L-cysteine degradation III: 1, 3
- PWY3: 1, 2
- pyrimidine nucleobases salvage I: 1, 1
- glycerol degradation V: 1, 1
- glycerol degradation II: 1, 1
- cytidine-5'-diphosphate-glycerol biosynthesis: 1, 4
- L-glucose degradation: 1, 0
- L-histidine degradation IV: 1, 1
- imidazole-lactate degradation: 1, 1
- CMP-2-keto-3-deoxy-D-glycero-D-galacto-nononate biosynthesis: 1, 1
- L-rhamnose degradation II: 1, 0
- L-lactaldehyde degradation (aerobic): 1, 0
- aminopropanol phosphate biosynthesis II: 1, 1
- UDP-beta-L-arabinose biosynthesis I (from UDP-alpha-D-xylose): 1, 1
- acinetobactin biosynthesis: 1, 1
- anguibactin biosynthesis: 1, 1
- vanchrobactin biosynthesis: 1, 1
- myxochelin A and B biosynthesis: 1, 1
- xylitol degradation: 1, 1
- tetrahydrofolate salvage from 5,10-methenyltetrahydrofolate: 1, 1
- taurine biosynthesis I: 1, 2
- vitamin B6 degradation: 1, 1
- bacilysin biosynthesis: 1, 1
- chloramphenicol biosynthesis: 1, 2
- 3-dimethylallyl-4-hydroxybenzoate biosynthesis: 1, 1
- ferulate degradation: 1, 2
- L-lysine degradation IV: 1, 1
- L-arabinose degradation V: 1, 1
- phenylacetate degradation I (aerobic): 1, 2
- phenylmercury acetate degradation: 1, 3
- 3-dehydroquinate biosynthesis I: 1, 1
- 8-amino-7-oxononanoate biosynthesis II: 1, 3
- galactitol degradation: 1, 2
- lactose and galactose degradation I: 1, 2
- fructose degradation: 1, 2
- CMP-8-amino-3,8-dideoxy-D-manno-octulosonate biosynthesis: 1, 1
- 4-nitrotoluene degradation I: 1, 0
- p-cymene degradation to p-cumate: 1, 0
- (-)-dehydrodiconiferyl alcohol degradation: 1, 0
- chondroitin sulfate degradation I (bacterial): 1, 1
- 5-aminoimidazole ribonucleotide biosynthesis I: 1, 1
- 2-aminoethylphosphonate degradation II: 1, 1
- 2-aminoethylphosphonate biosynthesis: 1, 1
- L-arginine degradation II (AST pathway): 1, 1
- Kdo transfer to lipid IVA II: 1, 0
- Kdo transfer to lipid IVA (Vibrio cholerae serogroup O1 El Tor): 1, 0
- lactose degradation II: 1, 20
- 1,2-dichloroethane degradation: 1, 0
- ethylbenzene degradation (anaerobic): 1, 2
- 4-aminobenzoate biosynthesis II: 1, 1
- PYR-TO-BUT-NADPH: 1, 2
- dibenzothiophene desulfurization: 1, 0
- L-ascorbate degradation II (bacterial, aerobic): 1, 1
- L-ascorbate degradation I (bacterial, anaerobic): 1, 1
- bryostatin biosynthesis: 1, 4
- pederin biosynthesis: 1, 4
- PWY-8438: 1, 4
- arsenate detoxification III: 1, 1
- L-glutamate biosynthesis V: 1, 1
- pyruvate fermentation to acetone: 1, 0
- pyruvate fermentation to hexanol (engineered): 1, 0
- isopropanol biosynthesis (engineered): 1, 0
- PWY-8275: 1, 0
- PYR-ACCOA-FROX: 1, 0
- very long chain fatty acid biosynthesis I: 1, 2
- NADH to cytochrome bo oxidase electron transfer II: 1, 11
- NADH to cytochrome bd oxidase electron transfer II: 1, 11
- nitrate reduction VIIIb (dissimilatory): 1, 11
- L-selenocysteine biosynthesis I (bacteria): 1, 1
- queuosine biosynthesis: 1, 1
- queuosine biosynthesis II (queuine salvage): 1, 1
- queuosine biosynthesis III (queuosine salvage): 1, 1
- tetrapyrrole biosynthesis I (from glutamate): 1, 1
- cardiolipin biosynthesis I: 1, 1
- sterol biosynthesis (methylotrophs): 1, 1
- lipoate biosynthesis and incorporation III (Bacillus): 1, 1
- lipoate biosynthesis and incorporation I: 1, 1
- nitrogen fixation I (ferredoxin): 1, 1
- nitrogen fixation II (flavodoxin): 1, 1
- L-galactonate degradation: 1, 1
- D-glucarate degradation I: 1, 1
- 2-deoxy-D-ribose degradation II: 1, 1
- 2-O-alpha-mannosyl-D-glycerate degradation: 1, 1
- creatinine degradation III: 1, 2
- malonate degradation I (biotin-independent): 1, 0
- pyruvate to cytochrome bo oxidase electron transfer: 1, 1
- pyruvate to cytochrome bd oxidase electron transfer: 1, 1
- acetoin degradation: 1, 1
- glycine betaine biosynthesis II (Gram-positive bacteria): 1, 1
- L-arginine degradation VII (arginase 3 pathway): 1, 1
- L-ornithine degradation I (L-proline biosynthesis): 1, 1
- L-proline biosynthesis II (from arginine): 1, 1
- L-malate degradation I: 1, 1
- taurine biosynthesis II: 1, 1
- L-ascorbate biosynthesis VI (engineered pathway): 1, 1
- dimethylsulfoniopropanoate biosynthesis III (algae and phytoplankton): 1, 1
- PWY-8120: 1, 1
- uracil degradation III: 1, 1
- acetate formation from acetyl-CoA (succinate): 1, 1
- 5,6-dimethylbenzimidazole biosynthesis II (anaerobic): 1, 1
- PWY-8095: 1, 1
- PWY-8096: 1, 1
- PWY-8097: 1, 1
- PWY-8431: 1, 0
- D-serine degradation: 1, 0
- L-serine degradation: 1, 0
- NADP-RED-FD-NADH: 1, 1
- NA-TRANSLOCATING-RNF: 1, 5

Biomass reaction Bacterial Gram-negative biomass reaction: 34.9229 H2O + 0.00338811 TPP + 40.1655 ATP + 0.00338811 NAD + 0.00729445 Fe2+ + 0.00729445 fe3 + 0.00338811 GSH + 0.00338811 NADP + 0.249808 L-Glutamate + 0.249808 L-Glutamine + 0.00338811 CoA + 0.136423 UTP + 0.00338811 FAD + 0.145888 L-Methionine + 0.00338811 S-Adenosyl-L-methionine + 0.487625 L-Alanine + 0.00338811 Pyridoxal phosphate + 0.203372 GTP + 0.228824 L-Aspartate + 0.581552 Glycine + 0.325749 L-Lysine + 0.228824 L-Asparagine + 0.00729445 Sulfate + 0.00338811 Riboflavin + 0.280784 L-Arginine + 0.126318 CTP + 0.204842 L-Serine + 0.0539585 L-Tryptophan + 0.175865 L-Phenylalanine + 0.130899 L-Tyrosine + 0.240815 L-Threonine + 0.0869331 L-Cysteine + 0.00338811 Tetrahydrofolate + 0.00338811 10-Formyltetrahydrofolate + 0.00338811 5-Methyltetrahydrofolate + 0.427671 L-Leucine + 0.0246833 dATP + 0.00338811 Putrescine + 0.0899308 L-Histidine + 0.401691 L-Valine + 0.0254861 dCTP + 0.0254861 dGTP + 0.0246833 TTP + 0.275788 L-Isoleucine + 0.013799 Bactoprenyl diphosphate + 0.00338811 Heme + 0.00729445 Mn2+ + 0.00729445 Zn2+ + 0.209839 L-Proline + 0.00729445 Co2+ + 0.00338811 Spermidine + 0.00338811 ACP + 0.00729445 Ca2+ + 0.00729445 Cu2+ + 0.00729445 K+ + 0.00338811 Menaquinone 8 + 0.00338811 2-Demethylmenaquinone 8 + 0.00729445 Mg + 0.0104044 phosphatidylethanolamine dioctadecanoyl + 0.0104044 Diisoheptadecanoylphosphatidylethanolamine + 0.0104044 Dianteisoheptadecanoylphosphatidylethanolamine + 0.00729445 Cl- + 0.00338811 Calomide + 0.00338811 Siroheme + 0.0104044 Phosphatidylglycerol dioctadecanoyl + 0.0104044 Stearoylcardiolipin (B. subtilis) + 0.0104044 Diisoheptadecanoylphosphatidylglycerol + 0.0104044 Isoheptadecanoylcardiolipin (B. subtilis) + 0.0104044 Dianteisoheptadecanoylphosphatidylglycerol + 0.0104044 Anteisoheptadecanoylcardiolipin (B. subtilis) + 0.013799 core oligosaccharide lipid A + 0.013799 Peptidoglycan polymer (n subunits) => 40 H+ + 40 ADP + 39.9927 Phosphate + 0.731928 PPi + 0.00338811 Dimethylbenzimidazole + 0.00338811 apo-ACP + 0.00338811 Cobinamide + 0.013799 Peptidoglycan polymer (n-1 subunits) + Biomass